Plant polysaccharide degradation in Aggregatibacter aphrophilus NJ8700
Subsystem of AGORA 1.03 Aggregatibacter aphrophilus NJ8700, a genome-scale metabolic model of Aggregatibacter aphrophilus NJ8700. It holds 3 reactions and 1 gene.

reaction | equation | compartment | EC | gene rule | PMID
raffinose hydrolyzing enzyme | H2O + Raffinose -> D-Fructose + Melibiose | cytosol | 3.2.1.26 | g.2675.peg.2069 | -
a-galactosidase (melibiose) | H2O + Melibiose -> D-Galactose + D-glucose | cytosol | 3.2.1.22 | - | -
sucrose hydrolyzing enzyme | H2O + Sucrose -> D-Fructose + D-glucose | cytosol | 2.4.1.10, 2.4.1.4, 2.4.1.9 | - | -